Metabolic pathways - Gemmata massiliana (part 6 of 7)
KEGG pathway gms01100
Organism: Gemmata massiliana (Prokaryotes > Bacteria > Planctomycetota > Gemmata)
Projected from a reference pathway through KEGG orthologs, so not all of it need apply to this organism.

Further reactions:
  Guanosine 3',5'-bis(diphosphate) <=> GDP. Guanosine 3',5'-bis(diphosphate) + H2O <=> GDP + Diphosphate (R00336, EC 3.1.7.2). Catalysed by guanosine-3',5'-bis(diphosphate) 3'-pyrophosphohydrolase: SOIL9_18480.
  GDP <=> GTP. GTP + Pyruvate <=> GDP + Phosphoenolpyruvate (R00430, EC 2.7.1.40). Catalysed by pyruvate kinase: SOIL9_58040.
  GTP <=> 3',5'-Cyclic GMP. GTP <=> 3',5'-Cyclic GMP + Diphosphate (R00434, EC 4.6.1.1). Catalysed by adenylate cyclase: SOIL9_18440, SOIL9_18570, SOIL9_83390; adenylate cyclase, class 2: SOIL9_56720.
  Guanine <=> GMP. GMP + Diphosphate <=> Guanine + 5-Phospho-alpha-D-ribose 1-diphosphate (R01229, EC 2.4.2.8). Catalysed by hypoxanthine phosphoribosyltransferase: SOIL9_72780.
  Xanthine <=> Xanthosine 5'-phosphate. Xanthosine 5'-phosphate + Diphosphate <=> Xanthine + 5-Phospho-alpha-D-ribose 1-diphosphate (R02142, EC 2.4.2.8). Catalysed by hypoxanthine phosphoribosyltransferase: SOIL9_72780.
  Xanthosine 5'-phosphate <=> Xanthosine. Xanthosine 5'-phosphate + H2O <=> Xanthosine + Orthophosphate (R02719, EC 3.1.3.5). Catalysed by 5'-nucleotidase: SOIL9_80310; 5'/3'-nucleotidase: SOIL9_06860, SOIL9_23500.
  Xanthosine <=> Xanthine. Xanthosine + Orthophosphate <=> Xanthine + alpha-D-Ribose 1-phosphate (R02297, EC 2.4.2.1). Catalysed by purine-nucleoside phosphorylase: SOIL9_37970, SOIL9_41970.
  dGTP <=> dGMP. dGTP + H2O <=> dGMP + Diphosphate (R01855, EC 3.6.1.-). Catalysed by XTP/dITP diphosphohydrolase: SOIL9_63290.
  dGTP <=> Deoxyguanosine. dGTP + H2O <=> Deoxyguanosine + Triphosphate (R01856, EC 3.1.5.1). Catalysed by dGTPase: SOIL9_58280, SOIL9_61630.
  Deoxyguanosine <=> dGMP. dGMP + H2O <=> Deoxyguanosine + Orthophosphate (R01968, EC 3.1.3.5). Catalysed by 5'-nucleotidase: SOIL9_80310; 5'/3'-nucleotidase: SOIL9_06860, SOIL9_23500.
  Deoxyguanosine <=> Guanine. Deoxyguanosine + Orthophosphate <=> Guanine + 2-Deoxy-D-ribose 1-phosphate (R01969, EC 2.4.2.1). Catalysed by purine-nucleoside phosphorylase: SOIL9_37970, SOIL9_41970.
  Tetrahydrofolate <=> 10-Formyltetrahydrofolate. 10-Formyltetrahydrofolate + H2O <=> Formate + Tetrahydrofolate (R00944, EC 3.5.1.10). Catalysed by formyltetrahydrofolate deformylase: SOIL9_30760.
  Folinic acid <=> 5,10-Methenyltetrahydrofolate. ATP + Folinic acid + H+ <=> ADP + Orthophosphate + 5,10-Methenyltetrahydrofolate (R02301, EC 6.3.3.2). Catalysed by 5-formyltetrahydrofolate cyclo-ligase: SOIL9_22550.
  Tetrahydrofolate <=> 10-Formyltetrahydrofolate. L-Methionyl-tRNA + 10-Formyltetrahydrofolate <=> Tetrahydrofolate + N-Formylmethionyl-tRNA (R03940, EC 2.1.2.9). Catalysed by methionyl-tRNA formyltransferase: SOIL9_74300.
  Tetrahydrofolate <=> 5,10-Methenyltetrahydrofolate. 5'-Phosphoribosylglycinamide + 5,10-Methenyltetrahydrofolate + H2O <=> 5'-Phosphoribosyl-N-formylglycinamide + Tetrahydrofolate (R04326, EC 2.1.2.2). Catalysed by phosphoribosylglycinamide formyltransferase 1: SOIL9_72000.
  Methanethiol <=> Hydrogen sulfide. Methanethiol + Oxygen + H2O <=> Hydrogen sulfide + Formaldehyde + Hydrogen peroxide (R01851, EC 1.8.3.4). Catalysed by methanethiol oxidase: SOIL9_59250.
  Thiosulfate <=> Sulfite. Thiosulfate + Cyanide ion <=> Sulfite + Thiocyanate (R01931, EC 2.8.1.1). Catalysed by thiosulfate/3-mercaptopyruvate sulfurtransferase: SOIL9_47510, SOIL9_82380.
  Adenylyl sulfate <=> P1,P4-Bis(5'-adenosyl)tetraphosphate. Adenylyl sulfate + ATP <=> Sulfate + P1,P4-Bis(5'-adenosyl)tetraphosphate (R01618, EC 2.7.7.53). Catalysed by ATP adenylyltransferase: SOIL9_84170.
  AMP <=> Adenine. AMP + H2O <=> Adenine + D-Ribose 5-phosphate (R00182, EC 3.2.2.4). Catalysed by AMP nucleosidase: SOIL9_18630.
  Adenosine <=> Adenine. Adenosine + Orthophosphate <=> Adenine + alpha-D-Ribose 1-phosphate (R01561, EC 2.4.2.1). Catalysed by purine-nucleoside phosphorylase: SOIL9_37970, SOIL9_41970.
  AMP <=> Adenine. AMP + Diphosphate <=> Adenine + 5-Phospho-alpha-D-ribose 1-diphosphate (R00190, EC 2.4.2.7). Catalysed by adenine phosphoribosyltransferase: SOIL9_69450.
  P1,P4-Bis(5'-adenosyl)tetraphosphate <=> ADP. ADP + ATP <=> Orthophosphate + P1,P4-Bis(5'-adenosyl)tetraphosphate (R00126, EC 2.7.7.53). Catalysed by ATP adenylyltransferase: SOIL9_84170.
  ATP <=> 3',5'-Cyclic AMP. ATP <=> 3',5'-Cyclic AMP + Diphosphate (R00089, EC 4.6.1.1). Catalysed by adenylate cyclase: SOIL9_18440, SOIL9_18570, SOIL9_83390; adenylate cyclase, class 2: SOIL9_56720.
  3',5'-Cyclic AMP <=> AMP. 3',5'-Cyclic AMP + H2O <=> AMP (R00191, EC 3.1.4.53). Catalysed by 3',5'-cyclic-AMP phosphodiesterase: SOIL9_09100, SOIL9_12390, SOIL9_84040.
  dATP <=> dADP. dATP + Pyruvate <=> dADP + Phosphoenolpyruvate (R01138, EC 2.7.1.40). Catalysed by pyruvate kinase: SOIL9_58040.
  dADP <=> dAMP. ATP + dAMP <=> ADP + dADP (R01547, EC 2.7.4.3). Catalysed by adenylate kinase: SOIL9_84780.
  dAMP <=> Deoxyadenosine. dAMP + H2O <=> Deoxyadenosine + Orthophosphate (R02088, EC 3.1.3.5). Catalysed by 5'-nucleotidase: SOIL9_80310; 5'/3'-nucleotidase: SOIL9_06860, SOIL9_23500.
  Deoxyadenosine <=> Adenine. Deoxyadenosine + Orthophosphate <=> Adenine + 2-Deoxy-D-ribose 1-phosphate (R02557, EC 2.4.2.1). Catalysed by purine-nucleoside phosphorylase: SOIL9_37970, SOIL9_41970.
  Dimethyl sulfone <=> Methanesulfonic acid. Dimethyl sulfone + 2 Reduced FMN + 2 Oxygen <=> Methanesulfonic acid + Formaldehyde + 2 FMN + 2 H2O (R10203, EC 1.14.14.35). Catalysed by dimethylsulfone monooxygenase: SOIL9_46010.
  Cob(I)yrinate a,c diamide <=> Adenosyl cobyrinate a,c diamide. Cob(I)yrinate a,c diamide + ATP <=> Adenosyl cobyrinate a,c diamide + Triphosphate (R05220, EC 2.5.1.17). Catalysed by cob(I)alamin adenosyltransferase: SOIL9_62490.
  1-(5'-Phosphoribosyl)-5-amino-4-imidazolecarboxamide <=> 5-Amino-4-imidazolecarboxyamide. 1-(5'-Phosphoribosyl)-5-amino-4-imidazolecarboxamide + Diphosphate <=> 5-Amino-4-imidazolecarboxyamide + 5-Phospho-alpha-D-ribose 1-diphosphate (R04378, EC 2.4.2.7). Catalysed by adenine phosphoribosyltransferase: SOIL9_69450.
  Hypoxanthine <=> Deoxyinosine. Deoxyinosine + Orthophosphate <=> Hypoxanthine + 2-Deoxy-D-ribose 1-phosphate (R02748, EC 2.4.2.1). Catalysed by purine-nucleoside phosphorylase: SOIL9_37970, SOIL9_41970.
  IMP <=> Hypoxanthine. IMP + Diphosphate <=> Hypoxanthine + 5-Phospho-alpha-D-ribose 1-diphosphate (R01132, EC 2.4.2.8). Catalysed by hypoxanthine phosphoribosyltransferase: SOIL9_72780.
  Dimethylallyl diphosphate <=> tRNA containing 6-isopentenyladenosine. Dimethylallyl diphosphate + tRNA adenine <=> Diphosphate + tRNA containing 6-isopentenyladenosine (R01122, EC 2.5.1.75). Catalysed by tRNA dimethylallyltransferase: SOIL9_07170.
  3-Methyl-2-oxobutanoic acid <=> [Dihydrolipoyllysine-residue (2-methylpropanoyl)transferase] S-(2-methylpropanoyl)dihydrolipoyllysine. 3-Methyl-2-oxobutanoic acid + Enzyme N6-(lipoyl)lysine <=> [Dihydrolipoyllysine-residue (2-methylpropanoyl)transferase] S-(2-methylpropanoyl)dihydrolipoyllysine + CO2 (R01701, EC 1.2.4.4). Catalysed by 2-oxoisovalerate dehydrogenase E1 component subunit alpha: SOIL9_79190; 2-oxoisovalerate dehydrogenase E1 component subunit beta: SOIL9_79200; 2-oxoisovalerate dehydrogenase E1 component: SOIL9_79580.
  2-Oxobutanoate <=> 2-(alpha-Hydroxypropyl)thiamine diphosphate. 2-Oxobutanoate + Thiamin diphosphate <=> 2-(alpha-Hydroxypropyl)thiamine diphosphate + CO2 (R10996, EC 1.2.4.4). Catalysed by 2-oxoisovalerate dehydrogenase E1 component subunit alpha: SOIL9_79190; 2-oxoisovalerate dehydrogenase E1 component subunit beta: SOIL9_79200; 2-oxoisovalerate dehydrogenase E1 component: SOIL9_79580.
  2-(alpha-Hydroxypropyl)thiamine diphosphate <=> Enzyme N6-(S-propyldihydrolipoyl)lysine. 2-(alpha-Hydroxypropyl)thiamine diphosphate + Enzyme N6-(lipoyl)lysine <=> Enzyme N6-(S-propyldihydrolipoyl)lysine + Thiamin diphosphate (R10997, EC 1.2.4.4). Catalysed by 2-oxoisovalerate dehydrogenase E1 component subunit alpha: SOIL9_79190; 2-oxoisovalerate dehydrogenase E1 component subunit beta: SOIL9_79200; 2-oxoisovalerate dehydrogenase E1 component: SOIL9_79580.
  (S)-3-Methyl-2-oxopentanoic acid <=> [Dihydrolipoyllysine-residue (2-methylpropanoyl)transferase] S-(2-methylbutanoyl)dihydrolipoyllysine. (S)-3-Methyl-2-oxopentanoic acid + Enzyme N6-(lipoyl)lysine <=> [Dihydrolipoyllysine-residue (2-methylpropanoyl)transferase] S-(2-methylbutanoyl)dihydrolipoyllysine + CO2 (R04225, EC 1.2.4.4). Catalysed by 2-oxoisovalerate dehydrogenase E1 component subunit alpha: SOIL9_79190; 2-oxoisovalerate dehydrogenase E1 component subunit beta: SOIL9_79200; 2-oxoisovalerate dehydrogenase E1 component: SOIL9_79580.
  (S)-2-Methylbutanoyl-CoA <=> [Dihydrolipoyllysine-residue (2-methylpropanoyl)transferase] S-(2-methylbutanoyl)dihydrolipoyllysine. (S)-2-Methylbutanoyl-CoA + Enzyme N6-(dihydrolipoyl)lysine <=> CoA + [Dihydrolipoyllysine-residue (2-methylpropanoyl)transferase] S-(2-methylbutanoyl)dihydrolipoyllysine (R03174, EC 2.3.1.168). Catalysed by 2-oxoisovalerate dehydrogenase E2 component (dihydrolipoyl transacylase): SOIL9_79210.
  alpha-D-Glucose <=> D-Fructose (R00878, EC 5.3.1.5). Catalysed by xylose isomerase: SOIL9_76860.
  D-Fructose <=> D-Fructose 6-phosphate. ATP + D-Fructose <=> ADP + D-Fructose 6-phosphate (R00760, EC 2.7.1.4). Catalysed by fructokinase: SOIL9_58960.
  alpha-D-Glucose <=> beta-D-Glucose (R01602, EC 5.1.3.3). Catalysed by aldose 1-epimerase: SOIL9_27070, SOIL9_79330.
  beta-D-Glucose <=> beta-D-Glucose 6-phosphate. ATP + beta-D-Glucose <=> ADP + beta-D-Glucose 6-phosphate (R01600, EC 2.7.1.2). Catalysed by glucokinase: SOIL9_18500, SOIL9_18530, SOIL9_83660.
  beta-D-Glucose <=> beta-D-Glucose 6-phosphate. Polyphosphate + beta-D-Glucose <=> Polyphosphate + beta-D-Glucose 6-phosphate (R02187, EC 2.7.1.63). Catalysed by polyphosphate glucokinase: SOIL9_73360.
  CTP <=> CMP. CTP + H2O <=> CMP + Diphosphate (R00515, EC 3.6.1.-). Catalysed by nucleoside triphosphate pyrophosphatase: SOIL9_67910.
  CMP <=> Cytidine. CMP + H2O <=> Cytidine + Orthophosphate (R00511, EC 3.1.3.5). Catalysed by 5'-nucleotidase: SOIL9_80310; 5'/3'-nucleotidase: SOIL9_06860, SOIL9_23500.
  Cytidine <=> Uridine. Cytidine + H2O <=> Uridine + Ammonia (R01878, EC 3.5.4.5). Catalysed by cytidine deaminase: SOIL9_42410.
  Uracil <=> Pseudouridine 5'-phosphate. Uracil + D-Ribose 5-phosphate <=> Pseudouridine 5'-phosphate + H2O (R01055, EC 4.2.1.70). Catalysed by pseudouridylate synthase: SOIL9_70320.
  Cytidine <=> Cytosine. Cytidine + Orthophosphate <=> Cytosine + alpha-D-Ribose 1-phosphate (R02296, EC 2.4.2.2). Catalysed by pyrimidine-nucleoside phosphorylase: SOIL9_42420.
  CDP <=> CMP. ATP + CMP <=> ADP + CDP (R00512, EC 2.7.4.25). Catalysed by CMP/dCMP kinase: SOIL9_29840.
  dCTP <=> dUTP. dCTP + H2O <=> dUTP + Ammonia (R02325, EC 3.5.4.13). Catalysed by dCTP deaminase: SOIL9_40650, SOIL9_56590.
  dUDP <=> dUMP. ATP + dUMP <=> ADP + dUDP (R02098, EC 2.7.4.9). Catalysed by dTMP kinase: SOIL9_17610.
  L-Lysine <=> (3S)-3,6-Diaminohexanoate (R00461, EC 5.4.3.2). Catalysed by lysine 2,3-aminomutase: SOIL9_21140.
  Cadaverine <=> 5-Aminopentanal. Cadaverine + H2O + Oxygen <=> 5-Aminopentanal + Ammonia + Hydrogen peroxide (R06740, EC 1.4.3.21). Catalysed by primary-amine oxidase: SOIL9_62110.
  L-Serine <=> L-Cysteine. L-Serine + Hydrogen sulfide <=> L-Cysteine + H2O (R00891, EC 4.2.1.22). Catalysed by cystathionine beta-synthase: SOIL9_00760, SOIL9_23980.
  L-Serine <=> 5,10-Methylenetetrahydromethanopterin. L-Serine + 5,6,7,8-Tetrahydromethanopterin <=> 5,10-Methylenetetrahydromethanopterin + Glycine + H2O (R09099, EC 2.1.2.1). Catalysed by glycine hydroxymethyltransferase: SOIL9_10300.
  Uroporphyrinogen I <=> Coproporphyrinogen I. Uroporphyrinogen I <=> Coproporphyrinogen I + 4 CO2 (R04972, EC 4.1.1.37). Catalysed by uroporphyrinogen decarboxylase: SOIL9_19310.
  Protoporphyrin <=> Magnesium protoporphyrin. ATP + Protoporphyrin + Magnesium cation + H2O <=> ADP + Orthophosphate + Magnesium protoporphyrin + 2 H+ (R03877, EC 6.6.1.1). Catalysed by magnesium chelatase subunit I: SOIL9_31170.
  Heme <=> Heme O. Heme + H2O + trans,trans-Farnesyl diphosphate <=> Heme O + Diphosphate (R07411, EC 2.5.1.141). Catalysed by heme o synthase: SOIL9_53560.
  Heme O <=> Heme A. Heme O + H2O + 2 Acceptor <=> Heme A + 2 Reduced acceptor (R07412, EC 1.17.99.9). Catalysed by heme a synthase: SOIL9_53570.
  Hydroxyproline <=> L-1-Pyrroline-3-hydroxy-5-carboxylate. Hydroxyproline + NAD+ <=> L-1-Pyrroline-3-hydroxy-5-carboxylate + NADH + H+ (R03291, EC 1.5.1.2). Catalysed by pyrroline-5-carboxylate reductase: SOIL9_00610.
  Hydroxyproline <=> L-1-Pyrroline-3-hydroxy-5-carboxylate. Hydroxyproline + NADP+ <=> L-1-Pyrroline-3-hydroxy-5-carboxylate + NADPH + H+ (R03293, EC 1.5.1.2). Catalysed by pyrroline-5-carboxylate reductase: SOIL9_00610.
  alpha-D-Ribose 1-phosphate <=> D-Ribose 5-phosphate (R01057, EC 5.4.2.2). Catalysed by phosphoglucomutase: SOIL9_08810, SOIL9_23680, SOIL9_27840.
  UMP <=> UTP. UTP + H2O <=> UMP + Diphosphate (R00662, EC 3.6.1.-). Catalysed by nucleoside triphosphate pyrophosphatase: SOIL9_67910.
  UMP <=> Uridine. UMP + H2O <=> Uridine + Orthophosphate (R00963, EC 3.1.3.5). Catalysed by 5'-nucleotidase: SOIL9_80310; 5'/3'-nucleotidase: SOIL9_06860, SOIL9_23500.
  UMP <=> Uracil. UMP + Diphosphate <=> Uracil + 5-Phospho-alpha-D-ribose 1-diphosphate (R00966, EC 2.4.2.9). Catalysed by uracil phosphoribosyltransferase: SOIL9_42400.
  Thiamin diphosphate <=> Thiamin monophosphate. Thiamin diphosphate + H2O <=> Thiamin monophosphate + Orthophosphate (R00615, EC 3.6.1.-). Catalysed by ribosome biogenesis GTPase / thiamine phosphate phosphatase: SOIL9_68200.
  Thiamin diphosphate <=> Thiamin triphosphate. Thiamin diphosphate + ADP <=> Thiamin triphosphate + AMP (R11319, EC 2.7.4.3). Catalysed by adenylate kinase: SOIL9_84780.
  Inositol 1-phosphate <=> myo-Inositol. Inositol 1-phosphate + H2O <=> myo-Inositol + Orthophosphate (R01185, EC 3.1.3.25). Catalysed by myo-inositol-1(or 4)-monophosphatase: SOIL9_66500.
  myo-Inositol <=> 2,4,6/3,5-Pentahydroxycyclohexanone. myo-Inositol + NAD+ <=> 2,4,6/3,5-Pentahydroxycyclohexanone + NADH + H+ (R01183, EC 1.1.1.18). Catalysed by myo-inositol 2-dehydrogenase / D-chiro-inositol 1-dehydrogenase: SOIL9_11410, SOIL9_31370.
  D-Tagaturonate <=> D-Fructuronate (R11624, EC 5.1.2.7). Catalysed by tagaturonate epimerase: SOIL9_39680.
  Menaquinone <=> Menaquinol. Menaquinone + H+ + NADH <=> Menaquinol + NAD+ (R02964, EC 1.6.5.2). Catalysed by NAD(P)H dehydrogenase (quinone): SOIL9_73470, SOIL9_85540.
  2-Polyprenyl-6-methoxy-1,4-benzoquinone <=> 2-Polyprenyl-3-methyl-6-methoxy-1,4-benzoquinone. 2-Polyprenyl-6-methoxy-1,4-benzoquinone + S-Adenosyl-L-methionine <=> 2-Polyprenyl-3-methyl-6-methoxy-1,4-benzoquinone + S-Adenosyl-L-homocysteine (R08774). Catalysed by demethylmenaquinone methyltransferase / 2-methoxy-6-polyprenyl-1,4-benzoquinol methylase: SOIL9_19320.
  alpha,alpha-Trehalose <=> D-Glucose. alpha,alpha-Trehalose + H2O <=> 2 D-Glucose (R00010, EC 3.2.1.28). Catalysed by alpha,alpha-trehalase: SOIL9_82340.
  D-Glucuronolactone <=> D-Glucarate. D-Glucuronolactone + NAD+ + 2 H2O <=> D-Glucarate + NADH + H+ (R02957, EC 1.2.1.3). Catalysed by aldehyde dehydrogenase (NAD+): SOIL9_59540, SOIL9_82990.
  Indole-3-acetaldehyde <=> Indole-3-acetate. Indole-3-acetaldehyde + NAD+ + H2O <=> Indole-3-acetate + NADH + H+ (R02678, EC 1.2.1.3). Catalysed by aldehyde dehydrogenase (NAD+): SOIL9_59540, SOIL9_82990.
  3-Indoleacetonitrile <=> Indole-3-acetate. 3-Indoleacetonitrile + 2 H2O <=> Indole-3-acetate + Ammonia (R03093, EC 3.5.5.1). Catalysed by nitrilase: SOIL9_79060.
  L-Formylkynurenine <=> Formylanthranilate. L-Formylkynurenine + H2O <=> Formylanthranilate + L-Alanine (R03936, EC 3.7.1.3). Catalysed by kynureninase: SOIL9_56670.
  Anthranilate <=> L-Kynurenine. L-Kynurenine + H2O <=> Anthranilate + L-Alanine (R00987, EC 3.7.1.3). Catalysed by kynureninase: SOIL9_56670.
  3-Hydroxyanthranilate <=> Cinnavalininate. 2 3-Hydroxyanthranilate + 4 Oxygen <=> Cinnavalininate + 2 Superoxide + 2 Hydrogen peroxide + 2 H+ (R02670, EC 1.11.1.6). Catalysed by catalase: SOIL9_10180, SOIL9_10580, SOIL9_48460, SOIL9_81230.
  Nicotinate D-ribonucleotide <=> Nicotinate. Nicotinate D-ribonucleotide + Diphosphate + ADP + Orthophosphate <=> Nicotinate + 5-Phospho-alpha-D-ribose 1-diphosphate + ATP + H2O + H+ (R01724, EC 6.3.4.21). Catalysed by nicotinate phosphoribosyltransferase: SOIL9_84360.
  Nicotinate <=> Nicotinamide. Nicotinamide + H2O <=> Nicotinate + Ammonia (R01268, EC 3.5.1.19). Catalysed by nicotinamidase/pyrazinamidase: SOIL9_85700.
  Nicotinate D-ribonucleotide <=> Nicotinate D-ribonucleoside. Nicotinate D-ribonucleotide + H2O <=> Nicotinate D-ribonucleoside + Orthophosphate (R03346, EC 3.1.3.5). Catalysed by 5'-nucleotidase: SOIL9_80310; 5'/3'-nucleotidase: SOIL9_06860, SOIL9_23500.
  Nicotinate D-ribonucleoside <=> Nicotinate. Nicotinate D-ribonucleoside + Orthophosphate <=> Nicotinate + alpha-D-Ribose 1-phosphate + H+ (R02295, EC 2.4.2.1). Catalysed by purine-nucleoside phosphorylase: SOIL9_37970, SOIL9_41970.
  NAD+ <=> NADP+. NADPH + NAD+ <=> NADP+ + NADH (R00112, EC 1.6.1.1). Catalysed by NAD(P) transhydrogenase: SOIL9_70070.
  NAD+ <=> Nicotinamide. NAD+ + Histone N6-acetyl-L-lysine + H2O <=> Nicotinamide + Histone-L-lysine + O-Acetyl-ADP-ribose + H+ (R10633, EC 2.3.1.286). Catalysed by NAD-dependent protein deacetylase/lipoamidase: SOIL9_16170.
  NAD+ <=> Nicotinamide. NAD+ + Protein N6-acetyl-L-lysine + H2O <=> Nicotinamide + Protein lysine + O-Acetyl-ADP-ribose + H+ (R10634, EC 2.3.1.286). Catalysed by NAD-dependent protein deacetylase/lipoamidase: SOIL9_16170.
  dGDP <=> dGTP. dGTP + Pyruvate <=> dGDP + Phosphoenolpyruvate (R01858, EC 2.7.1.40). Catalysed by pyruvate kinase: SOIL9_58040.
  dGDP <=> dGMP. ATP + dGMP <=> ADP + dGDP (R02090, EC 2.7.4.8). Catalysed by guanylate kinase: SOIL9_59750.
  dCDP <=> dCMP. ATP + dCMP <=> ADP + dCDP (R01665, EC 2.7.4.25). Catalysed by CMP/dCMP kinase: SOIL9_29840.
  Links Enzyme N6-(lipoyl)lysine + 4-Methyl-2-oxopentanoate and [Dihydrolipoyllysine-residue (2-methylpropanoyl)transferase] S-(3-methylbutanoyl)dihydrolipoyllysine. 4-Methyl-2-oxopentanoate + Enzyme N6-(lipoyl)lysine <=> [Dihydrolipoyllysine-residue (2-methylpropanoyl)transferase] S-(3-methylbutanoyl)dihydrolipoyllysine + CO2 (R01702, EC 1.2.4.4). Catalysed by 2-oxoisovalerate dehydrogenase E1 component subunit alpha: SOIL9_79190; 2-oxoisovalerate dehydrogenase E1 component subunit beta: SOIL9_79200; 2-oxoisovalerate dehydrogenase E1 component: SOIL9_79580.
  L-Alanine <=> Pyruvate. L-Alanine + NAD+ + H2O <=> Pyruvate + Ammonia + NADH + H+ (R00396, EC 1.4.1.1). Catalysed by alanine dehydrogenase: SOIL9_49740.
  Formylmethanofuran <=> Formate. Formylmethanofuran + H2O <=> Formate + Methanofuran (R08060, EC 1.2.7.12). Catalysed by formylmethanofuran dehydrogenase subunit A: SOIL9_09740; formylmethanofuran dehydrogenase subunit B: SOIL9_85210; formylmethanofuran dehydrogenase subunit C: SOIL9_22190.
  Formate <=> CO2. Formate + NAD+ <=> H+ + CO2 + NADH (R00519, EC 1.17.1.9). Catalysed by formate dehydrogenase beta subunit: SOIL9_54220.
  Formate <=> Oxalate. Oxalate <=> Formate + CO2 (R00522, EC 4.1.1.2). Catalysed by oxalate decarboxylase: SOIL9_39150.
  5,10-Methenyltetrahydromethanopterin <=> 5,10-Methylenetetrahydromethanopterin. 5,10-Methylenetetrahydromethanopterin + NADP+ <=> 5,10-Methenyltetrahydromethanopterin + NADPH (R08059, EC 1.5.1.-). Catalysed by methylenetetrahydrofolate/methylenetetrahydromethanopterin dehydrogenase (NADP+): SOIL9_75900.
  Indole <=> L-Tryptophan. L-Serine + Indole <=> L-Tryptophan + H2O (R00674, EC 4.2.1.20). Catalysed by tryptophan synthase alpha chain: SOIL9_64570; tryptophan synthase beta chain: SOIL9_73220.
  Pyridoxal phosphate <=> Pyridoxamine phosphate. Pyridoxamine phosphate + H2O + Oxygen <=> Pyridoxal phosphate + Ammonia + Hydrogen peroxide (R00277, EC 1.4.3.5). Catalysed by pyridoxamine 5'-phosphate oxidase: SOIL9_17740.
  D-Gluconic acid <=> D-Glucono-1,5-lactone. D-Glucono-1,5-lactone + H2O <=> D-Gluconic acid (R01519, EC 3.1.1.17). Catalysed by gluconolactonase: SOIL9_07210, SOIL9_42460, SOIL9_69090.
  D-Glucono-1,5-lactone <=> beta-D-Glucose. beta-D-Glucose + NAD+ <=> D-Glucono-1,5-lactone + NADH + H+ (R01520, EC 1.1.1.47). Catalysed by glucose 1-dehydrogenase: SOIL9_27200.
  D-Glucono-1,5-lactone <=> beta-D-Glucose. beta-D-Glucose + NADP+ <=> D-Glucono-1,5-lactone + NADPH + H+ (R01521, EC 1.1.1.47). Catalysed by glucose 1-dehydrogenase: SOIL9_27200.
  D-Glucono-1,5-lactone <=> D-Glucose. D-Glucose + Ubiquinone <=> D-Glucono-1,5-lactone + Ubiquinol (R06620, EC 1.1.5.2). Catalysed by quinoprotein glucose dehydrogenase: SOIL9_22630, SOIL9_69730.
  D-Gluconic acid <=> 6-Phospho-D-gluconate. ATP + D-Gluconic acid <=> ADP + 6-Phospho-D-gluconate (R01737, EC 2.7.1.12). Catalysed by gluconokinase: SOIL9_70870.
  O-Phospho-L-serine <=> L-Cysteine. O-Phospho-L-serine + Hydrogen sulfide <=> L-Cysteine + Orthophosphate (R07274, EC 2.5.1.47). Catalysed by cysteine synthase: SOIL9_40400, SOIL9_70840, SOIL9_74610.
  Thymine <=> Thymidine. Thymidine + Orthophosphate <=> Thymine + 2-Deoxy-D-ribose 1-phosphate (R01570, EC 2.4.2.2). Catalysed by pyrimidine-nucleoside phosphorylase: SOIL9_42420.
  dTTP <=> dTMP. dTTP + H2O <=> dTMP + Diphosphate (R11323, EC 3.6.1.-). Catalysed by nucleoside triphosphate pyrophosphatase: SOIL9_67910.
  Thymidine <=> dTMP. dTMP + H2O <=> Thymidine + Orthophosphate (R01569, EC 3.1.3.5). Catalysed by 5'-nucleotidase: SOIL9_80310; 5'/3'-nucleotidase: SOIL9_06860, SOIL9_23500.
  Biotin <=> Biotinyl-5'-AMP. ATP + Biotin <=> Diphosphate + Biotinyl-5'-AMP (R01074, EC 6.3.4.15). Catalysed by BirA family transcriptional regulator, biotin operon repressor / biotin---[acetyl-CoA-carboxylase] ligase: SOIL9_29200.
  Biotinyl-5'-AMP <=> Holo-[carboxylase]. Biotinyl-5'-AMP + Apo-[carboxylase] <=> AMP + Holo-[carboxylase] (R05145, EC 6.3.4.15). Catalysed by BirA family transcriptional regulator, biotin operon repressor / biotin---[acetyl-CoA-carboxylase] ligase: SOIL9_29200.
  HCO3- <=> CO2. HCO3- + H+ <=> CO2 + H2O (R10092, EC 4.2.1.1). Catalysed by carbonic anhydrase: SOIL9_02390, SOIL9_14630, SOIL9_49410, SOIL9_76970; carbonic anhydrase: SOIL9_33860.
  Starch <=> Dextrin. Starch <=> Dextrin + Maltose (R02112, EC 3.2.1.1). Catalysed by alpha-amylase: SOIL9_13030, SOIL9_33570, SOIL9_43910.
  Maltodextrin <=> Maltose. Maltodextrin + H2O <=> Maltose (R11262, EC 3.2.1.1). Catalysed by alpha-amylase: SOIL9_13030, SOIL9_33570, SOIL9_43910.
  Maltose <=> D-Glucose. Amylose + n D-Glucose <=> n Maltose (R05196, EC 2.4.1.25). Catalysed by 4-alpha-glucanotransferase: SOIL9_25320.
  7,8-Dihydrobiopterin <=> Biopterin. 7,8-Dihydrobiopterin + NADP+ <=> Biopterin + NADPH + H+ (R12644, EC 1.5.1.33). Catalysed by pteridine reductase: SOIL9_48040, SOIL9_83010.
  Tetrahydrobiopterin <=> Biopterin. Tetrahydrobiopterin + 2 NADP+ <=> Biopterin + 2 NADPH + 2 H+ (R01812, EC 1.5.1.33). Catalysed by pteridine reductase: SOIL9_48040, SOIL9_83010.
  4a-Hydroxytetrahydrobiopterin <=> Dihydrobiopterin. 4a-Hydroxytetrahydrobiopterin <=> Dihydrobiopterin + H2O (R04734, EC 4.2.1.96). Catalysed by 4a-hydroxytetrahydrobiopterin dehydratase: SOIL9_76370.
  Tetrahydrobiopterin <=> 7,8-Dihydrobiopterin. Tetrahydrobiopterin + NADP+ <=> 7,8-Dihydrobiopterin + NADPH + H+ (R11765, EC 1.5.1.33). Catalysed by pteridine reductase: SOIL9_48040, SOIL9_83010.
  N-Acetylneuraminate <=> N-Acetyl-D-mannosamine. N-Acetylneuraminate <=> N-Acetyl-D-mannosamine + Pyruvate (R01811, EC 4.1.3.3). Catalysed by N-acetylneuraminate lyase: SOIL9_46870.
  Tyramine <=> 4-Hydroxyphenylacetaldehyde. Tyramine + H2O + Oxygen <=> 4-Hydroxyphenylacetaldehyde + Ammonia + Hydrogen peroxide (R02382, EC 1.4.3.21). Catalysed by primary-amine oxidase: SOIL9_62110.
  1,3-Diaminopropane <=> 3-Aminopropanal. 1,3-Diaminopropane + Oxygen + H2O <=> 3-Aminopropanal + Ammonia + Hydrogen peroxide (R03139, EC 1.4.3.21). Catalysed by primary-amine oxidase: SOIL9_62110.
  Galactosylceramide <=> GM4. Galactosylceramide + N-Acetylneuraminate <=> GM4 + H2O (R04018, EC 3.2.1.18). Catalysed by sialidase-1: SOIL9_46700.
  Galactosylceramide <=> Sulfatide. Sulfatide + H2O <=> Galactosylceramide + Sulfate (R04856, EC 3.1.6.1). Catalysed by arylsulfatase: SOIL9_64640, SOIL9_64650.
  Reduced FMN <=> Prenylated FMNH2. Dimethylallyl phosphate + Reduced FMN <=> Prenylated FMNH2 + Orthophosphate (R11225, EC 2.5.1.129). Catalysed by flavin prenyltransferase: SOIL9_29930.
  S-(Hydroxymethyl)glutathione <=> S-Formylglutathione. S-(Hydroxymethyl)glutathione + NAD+ <=> S-Formylglutathione + NADH + H+ (R06983, EC 1.1.1.284). Catalysed by S-(hydroxymethyl)glutathione dehydrogenase / alcohol dehydrogenase: SOIL9_38310.
  5,6,7,8-Tetrahydromethanopterin + Formaldehyde <=> 5,10-Methylenetetrahydromethanopterin. 5,6,7,8-Tetrahydromethanopterin + Formaldehyde <=> 5,10-Methylenetetrahydromethanopterin + H2O (R08058, EC 4.2.1.147). Catalysed by 5,6,7,8-tetrahydromethanopterin hydro-lyase: SOIL9_33500, SOIL9_33510, SOIL9_75910.
  D-Galacturonate <=> D-Galactaro-1,5-lactone. D-Galacturonate + NAD+ <=> D-Galactaro-1,5-lactone + NADH + H+ (R10841, EC 1.1.1.203). Catalysed by uronate dehydrogenase: SOIL9_21330.
  D-Galactaro-1,4-lactone <=> 5-Dehydro-4-deoxy-D-glucarate (R10847, EC 5.5.1.27). Catalysed by D-galactarolactone cycloisomerase: SOIL9_12620.
  Molybdoenzyme molybdenum cofactor <=> Guanylyl molybdenum cofactor. Molybdoenzyme molybdenum cofactor + GTP <=> Guanylyl molybdenum cofactor + Diphosphate (R11581, EC 2.7.7.77). Catalysed by molybdenum cofactor guanylyltransferase: SOIL9_46670.
  Molybdoenzyme molybdenum cofactor <=> Cytidylyl molybdenum cofactor. Molybdoenzyme molybdenum cofactor + CTP <=> Cytidylyl molybdenum cofactor + Diphosphate (R11582, EC 2.7.7.76). Catalysed by molybdenum cofactor cytidylyltransferase: SOIL9_60900.
  Dopamine <=> 3,4-Dihydroxyphenylacetaldehyde. Dopamine + H2O + Oxygen <=> 3,4-Dihydroxyphenylacetaldehyde + Ammonia + Hydrogen peroxide (R04300, EC 1.4.3.21). Catalysed by primary-amine oxidase: SOIL9_62110.
  5-Oxoproline <=> L-Glutamate. ATP + 5-Oxoproline + 2 H2O <=> ADP + Orthophosphate + L-Glutamate (R00251, EC 3.5.2.9). Catalysed by 5-oxoprolinase (ATP-hydrolysing) subunit A: SOIL9_69390; 5-oxoprolinase (ATP-hydrolysing) subunit C: SOIL9_69380.
  Propanoate <=> Propanoyl-CoA. ATP + Propanoate + CoA <=> AMP + Diphosphate + Propanoyl-CoA (R00925, EC 6.2.1.1). Catalysed by acetyl-CoA synthetase: SOIL9_38680.
  Propanoate <=> Propanoyl phosphate. ATP + Propanoate <=> ADP + Propanoyl phosphate (R01353, EC 2.7.2.1). Catalysed by acetate kinase: SOIL9_07550.
  D-Tagatose 6-phosphate <=> D-Tagatose 1,6-bisphosphate. D-Tagatose 6-phosphate + ATP <=> D-Tagatose 1,6-bisphosphate + ADP (R03236, EC 2.7.1.11). Catalysed by ATP-dependent phosphofructokinase / diphosphate-dependent phosphofructokinase: SOIL9_10520.
  D-Tagatose 1,6-bisphosphate <=> D-Glyceraldehyde 3-phosphate. D-Tagatose 1,6-bisphosphate <=> Glycerone phosphate + D-Glyceraldehyde 3-phosphate (R01069, EC 4.1.2.40). Catalysed by tagatose 1,6-diphosphate aldolase: SOIL9_39470.
  myo-Inositol 4-phosphate <=> myo-Inositol. myo-Inositol 4-phosphate + H2O <=> myo-Inositol + Orthophosphate (R01186, EC 3.1.3.25). Catalysed by myo-inositol-1(or 4)-monophosphatase: SOIL9_66500.
  Agmatine <=> N-Carbamoylputrescine. Agmatine + H2O <=> N-Carbamoylputrescine + Ammonia (R01416, EC 3.5.3.12). Catalysed by agmatine deiminase: SOIL9_51220.
  N-Carbamoylputrescine <=> Putrescine. N-Carbamoylputrescine + H2O <=> Putrescine + CO2 + Ammonia (R01152, EC 3.5.1.53). Catalysed by N-carbamoylputrescine amidase: SOIL9_03110, SOIL9_38690.
  4-Aminobutyraldehyde <=> 4-Aminobutanoate. 4-Aminobutyraldehyde + NADP+ + H2O <=> 4-Aminobutanoate + NADPH + H+ (R01986, EC 1.2.1.3). Catalysed by aldehyde dehydrogenase (NAD+): SOIL9_59540, SOIL9_82990.
  4-Aminobutyraldehyde <=> 4-Aminobutanoate. 4-Aminobutyraldehyde + NAD+ + H2O <=> 4-Aminobutanoate + NADH + H+ (R02549, EC 1.2.1.3). Catalysed by aldehyde dehydrogenase (NAD+): SOIL9_59540, SOIL9_82990.
  N-Methylputrescine <=> 1-Methylpyrrolinium. N-Methylputrescine + Oxygen + H+ <=> 1-Methylpyrrolinium + Hydrogen peroxide + Ammonia (R04027, EC 1.4.3.21). Catalysed by primary-amine oxidase: SOIL9_62110.
  3,4-Dihydroxymandelaldehyde <=> 3,4-Dihydroxyphenylethyleneglycol. 3,4-Dihydroxyphenylethyleneglycol + NAD+ <=> 3,4-Dihydroxymandelaldehyde + NADH + H+ (R04880, EC 1.1.1.1). Catalysed by S-(hydroxymethyl)glutathione dehydrogenase / alcohol dehydrogenase: SOIL9_38310.
  Creatinine <=> Creatine. Creatinine + H2O <=> Creatine (R01884, EC 3.5.2.10). Catalysed by creatinine amidohydrolase: SOIL9_12610, SOIL9_52920, SOIL9_70730.
  L-Glutamate 5-semialdehyde <=> L-Glutamate. L-Glutamate 5-semialdehyde + NAD+ + H2O <=> L-Glutamate + NADH + H+ (R00245, EC 1.2.1.88). Catalysed by RHH-type transcriptional regulator, proline utilization regulon repressor / proline dehydrogenase / delta 1-pyrroline-5-carboxylate dehydrogenase: SOIL9_57740.
  3'-Phosphoadenylyl sulfate <=> Adenylyl sulfate. 3'-Phosphoadenylyl sulfate + H2O <=> Adenylyl sulfate + Orthophosphate (R00508, EC 3.1.3.7). Catalysed by 3'(2'), 5'-bisphosphate nucleotidase: SOIL9_16180; bifunctional oligoribonuclease and PAP phosphatase NrnA: SOIL9_66330.
  UDP-L-arabinose <=> UDP-L-arabinofuranose (R09009, EC 5.4.99.9). Catalysed by UDP-galactopyranose mutase: SOIL9_33280.
  sn-Glycerol 3-phosphate <=> Glycerone phosphate. sn-Glycerol 3-phosphate + NAD+ <=> Glycerone phosphate + NADH + H+ (R00842, EC 1.1.1.94). Catalysed by glycerol-3-phosphate dehydrogenase (NAD(P)+): SOIL9_83030.
  sn-Glycerol 3-phosphate <=> Glycerone phosphate. sn-Glycerol 3-phosphate + NADP+ <=> Glycerone phosphate + NADPH + H+ (R00844, EC 1.1.1.94). Catalysed by glycerol-3-phosphate dehydrogenase (NAD(P)+): SOIL9_83030.
  sn-Glycerol 3-phosphate <=> Glycerol. ATP + Glycerol <=> ADP + sn-Glycerol 3-phosphate (R00847, EC 2.7.1.30). Catalysed by glycerol kinase: SOIL9_82610.
  sn-Glycerol 3-phosphate <=> Glycerone phosphate. sn-Glycerol 3-phosphate + FAD <=> Glycerone phosphate + FADH2 (R00848, EC 1.1.5.3). Catalysed by glycerol-3-phosphate dehydrogenase: SOIL9_38870.
